One subsystem of bin13_IDBA_re-assembly_contigs.fa_assembly.RAST.mdl (vicru93/Community-scale-metabolic-modelling-in-AD), a genome-scale metabolic model of an organism or community that the file does not name: 20 reactions and 22 genes.
The model file names no subsystems; reactions are grouped by the subsystem or pathway that their identifiers have in BiGG, VMH, KEGG or MetaCyc, so a group may be only a fragment of its pathway.

1. carbamoyl-phosphate:N2-succinyl-L-ornithine carbamoyltransferase, EC 2.1.3.11
   H+ + Carbamoylphosphate + N2-Succinyl-L-ornithine -> Phosphate + N-Succinyl-L-citrulline  (cytosol)
   Genes: bin13_IDBA_re-assembly_contigs.fa_assembly.RAST.CDS.869_mRNA and bin13_IDBA_re-assembly_contigs.fa_assembly.RAST.CDS.869

2. L-Arginine iminohydrolase, EC 3.5.3.6
   H2O + L-Arginine -> NH3 + Citrulline  (cytosol)
   Genes: bin13_IDBA_re-assembly_contigs.fa_assembly.RAST.CDS.87_mRNA and bin13_IDBA_re-assembly_contigs.fa_assembly.RAST.CDS.87

3. N-acetyl-L-citrulline amidohydrolase, EC 3.5.1.16
   H2O + N-Acetyl-L-citrulline <-> Acetate + Citrulline  (cytosol)
   Genes: bin13_IDBA_re-assembly_contigs.fa_assembly.RAST.CDS.1008_mRNA and bin13_IDBA_re-assembly_contigs.fa_assembly.RAST.CDS.1008

4. N2-Acetyl-L-ornithine amidohydrolase, EC 3.5.1.16, 3.5.1.14
   H2O + N-Acetylornithine <-> Acetate + Ornithine  (cytosol)
   Genes: bin13_IDBA_re-assembly_contigs.fa_assembly.RAST.CDS.1008_mRNA and bin13_IDBA_re-assembly_contigs.fa_assembly.RAST.CDS.1008

5. L-Ornithine:2-oxo-acid aminotransferase, EC 2.6.1.13
   2-Oxoglutarate + Ornithine <-> L-Glutamate + L-Glutamate5-semialdehyde  (cytosol)
   Genes: bin13_IDBA_re-assembly_contigs.fa_assembly.RAST.CDS.1332 and bin13_IDBA_re-assembly_contigs.fa_assembly.RAST.CDS.1332_mRNA

6. Acetyl-CoA:L-glutamate N-acetyltransferase, EC 2.3.1.1
   Acetyl-CoA + L-Glutamate -> CoA + H+ + N-Acetyl-L-glutamate  (cytosol)
   Genes: bin13_IDBA_re-assembly_contigs.fa_assembly.RAST.CDS.1826_mRNA and bin13_IDBA_re-assembly_contigs.fa_assembly.RAST.CDS.1826

7. ATP:L-glutamate 5-phosphotransferase, EC 2.7.2.11
   ATP + L-Glutamate -> L-Glutamyl 5-phosphate + ADP  (cytosol)

8. L-glutamate-5-semialdehyde:NADP+ 5-oxidoreductase (phosphorylating), EC 1.2.1.41
   NADPH + H+ + L-Glutamyl 5-phosphate -> NADP + Phosphate + L-Glutamate5-semialdehyde  (cytosol)

9. L-Glutamate 5-semialdehyde:NAD+ oxidoreductase, EC 1.2.1.88, 1.5.1.12
   H2O + NAD + L-Glutamate5-semialdehyde -> NADH + L-Glutamate + 2 H+  (cytosol)
   Genes: (bin13_IDBA_re-assembly_contigs.fa_assembly.RAST.CDS.1407 and bin13_IDBA_re-assembly_contigs.fa_assembly.RAST.CDS.1407_mRNA) or bin13_IDBA_re-assembly_contigs.fa_assembly.RAST.CDS.1407

10. L-glutamate 5-semialdehyde dehydratase (spontaneous)
   L-Glutamate5-semialdehyde -> H2O + H+ + 1-Pyrroline-5-carboxylate  (cytosol)

11. L-Proline:NAD+ 5-oxidoreductase, EC 1.5.1.2
   NADH + 2 H+ + 1-Pyrroline-5-carboxylate -> NAD + L-Proline  (cytosol)

12. L-ornithine carboxy-lyase (putrescine-forming), EC 4.1.1.17
   Ornithine + H+ -> CO2 + Putrescine  (cytosol)

13. Carbamoyl-phosphate:L-ornithine carbamoyltransferase, EC 2.1.3.3
   Ornithine + Carbamoylphosphate -> Phosphate + H+ + Citrulline  (cytosol)

14. L-arginine carboxy-lyase (agmatine-forming), EC 4.1.1.19
   L-Arginine + H+ -> CO2 + Agmatine  (cytosol)
   Genes: bin13_IDBA_re-assembly_contigs.fa_assembly.RAST.CDS.1622_mRNA and bin13_IDBA_re-assembly_contigs.fa_assembly.RAST.CDS.1622

15. Agmatine amidinohydrolase, EC 3.5.3.11
   H2O + Agmatine -> Urea + Putrescine  (cytosol)
   Genes: bin13_IDBA_re-assembly_contigs.fa_assembly.RAST.CDS.1688 and bin13_IDBA_re-assembly_contigs.fa_assembly.RAST.CDS.1688_mRNA

16. L-Arginine amidinohydrolase, EC 3.5.3.1
   H2O + L-Arginine -> Ornithine + Urea  (cytosol)
   Genes: bin13_IDBA_re-assembly_contigs.fa_assembly.RAST.CDS.1519_mRNA and bin13_IDBA_re-assembly_contigs.fa_assembly.RAST.CDS.1519

17. 4-Aminobutyraldehyde:NAD+ oxidoreductase, EC 1.2.1.3
   H2O + NADP + 4-Aminobutanal -> NADPH + 2 H+ + GABA  (cytosol)
   Genes: bin13_IDBA_re-assembly_contigs.fa_assembly.RAST.CDS.947_mRNA and bin13_IDBA_re-assembly_contigs.fa_assembly.RAST.CDS.947

18. 4-aminobutanal:NAD+ 1-oxidoreductase, EC 1.2.1.19, 1.2.1.-, 1.2.1.3
   H2O + NAD + 4-Aminobutanal -> NADH + 2 H+ + GABA  (cytosol)
   Genes: bin13_IDBA_re-assembly_contigs.fa_assembly.RAST.CDS.947_mRNA and bin13_IDBA_re-assembly_contigs.fa_assembly.RAST.CDS.947

19. N-acetyl-L-glutamate-5-semialdehyde:NADP+ 5-oxidoreductase (phosphrylating), EC 1.2.1.38
   NADPH + H+ + n-acetylglutamyl-phosphate -> NADP + Phosphate + 2-Acetamido-5-oxopentanoate  (cytosol)
   Genes: bin13_IDBA_re-assembly_contigs.fa_assembly.RAST.CDS.871 and bin13_IDBA_re-assembly_contigs.fa_assembly.RAST.CDS.871_mRNA

20. rxn05129
   Phosphocreatine -> Phosphate + Creatinine  (cytosol)

Genes: bin13_IDBA_re-assembly_contigs.fa_assembly.RAST.CDS.1826_mRNA, bin13_IDBA_re-assembly_contigs.fa_assembly.RAST.CDS.1826, bin13_IDBA_re-assembly_contigs.fa_assembly.RAST.CDS.869_mRNA, bin13_IDBA_re-assembly_contigs.fa_assembly.RAST.CDS.869, bin13_IDBA_re-assembly_contigs.fa_assembly.RAST.CDS.87_mRNA, bin13_IDBA_re-assembly_contigs.fa_assembly.RAST.CDS.87, bin13_IDBA_re-assembly_contigs.fa_assembly.RAST.CDS.1622_mRNA, bin13_IDBA_re-assembly_contigs.fa_assembly.RAST.CDS.1622, bin13_IDBA_re-assembly_contigs.fa_assembly.RAST.CDS.1519_mRNA, bin13_IDBA_re-assembly_contigs.fa_assembly.RAST.CDS.1519, bin13_IDBA_re-assembly_contigs.fa_assembly.RAST.CDS.1008_mRNA, bin13_IDBA_re-assembly_contigs.fa_assembly.RAST.CDS.1008, bin13_IDBA_re-assembly_contigs.fa_assembly.RAST.CDS.1688, bin13_IDBA_re-assembly_contigs.fa_assembly.RAST.CDS.1688_mRNA, bin13_IDBA_re-assembly_contigs.fa_assembly.RAST.CDS.947_mRNA, bin13_IDBA_re-assembly_contigs.fa_assembly.RAST.CDS.947, bin13_IDBA_re-assembly_contigs.fa_assembly.RAST.CDS.1332, bin13_IDBA_re-assembly_contigs.fa_assembly.RAST.CDS.1332_mRNA, bin13_IDBA_re-assembly_contigs.fa_assembly.RAST.CDS.871, bin13_IDBA_re-assembly_contigs.fa_assembly.RAST.CDS.871_mRNA, bin13_IDBA_re-assembly_contigs.fa_assembly.RAST.CDS.1407, bin13_IDBA_re-assembly_contigs.fa_assembly.RAST.CDS.1407_mRNA

Subsystem: Arginine and proline metabolism